One subsystem of iAB965 (AJBones/PhD-Models), a genome-scale metabolic model of an organism or community that the file does not name: 7 reactions and 9 genes.

reaction | equation | compartment | EC | gene rule | PMID
Glycerol:NAD+ oxidoreductase | Glycerol + NAD+ -> D-Glyceraldehyde + H+ + NADH | cytoplasm | 1.1.1.21, 1.1.1.72 | gp_Cbei___FOUR____FIVE____FIVE____TWO__ or gp_Cbei___FOUR____NINE____THREE____THREE__ | -
aldehyde dehydrogenase | D-Glyceraldehyde + H2O + NAD+ -> (R)-Glycerate + 2 H+ + NADH | cytoplasm | - | gp_Cbei___ZERO____SEVEN____TWO____SEVEN__ or gp_Cbei___ONE____NINE____FIVE____THREE__ | -
Glycerol:NADP+ oxidoreductase | Glycerol + NADP+ -> D-Glyceraldehyde + H+ + NADPH | cytoplasm | 1.1.1.2, 1.1.1.21, 1.1.1.372 | gp_Cbei___ZERO____FIVE____FOUR____FOUR__ | -
Glycerol:NAD+ oxidoreductase | Glycerol + NAD+ -> Dihydroxyacetone + H+ + NADH | cytoplasm | 1.1.1.6 | gp_Cbei___TWO____SEVEN____FIVE____THREE__ | -
ATP:glycerone phosphotransferase | ATP + Dihydroxyacetone -> ADP + Dihydroxyacetone phosphate + H+ | cytoplasm | 2.7.1.29 | gp_Cbei___TWO____ONE____FOUR____EIGHT__ | -
ATP:glycerol 3-phosphotransferase | ATP + Glycerol -> ADP + Glycerol 3-phosphate + H+ | cytoplasm | 2.7.1.30 | gp_Cbei___FOUR____FIVE____ZERO____NINE__ | -
Transferases | 3-D-Glucosyl-1,2-diacylglycerol + UDPglucose -> N/A + H+ + UDP | cytoplasm | - | gp_Cbei___ZERO____FOUR____ZERO____ZERO__ | -

Genes: gp_Cbei___FOUR____FIVE____FIVE____TWO__, gp_Cbei___FOUR____NINE____THREE____THREE__, gp_Cbei___ZERO____FIVE____FOUR____FOUR__, gp_Cbei___TWO____ONE____FOUR____EIGHT__, gp_Cbei___ZERO____SEVEN____TWO____SEVEN__, gp_Cbei___ONE____NINE____FIVE____THREE__, gp_Cbei___TWO____SEVEN____FIVE____THREE__, gp_Cbei___FOUR____FIVE____ZERO____NINE__, gp_Cbei___ZERO____FOUR____ZERO____ZERO__

Subsystem: Glycerolipid metabolism